Fatty acid activation in an organism or community that the file does not name
Subsystem of SRR9205642.asm1 (Gibbons-Lab/2021_microbiome_course_data), a genome-scale metabolic model of an organism or community that the file does not name. It holds 7 reactions and 7 genes.
The model file names no subsystems; reactions are grouped by the subsystem or pathway that their identifiers have in BiGG, VMH, KEGG or MetaCyc, so a group may be only a fragment of its pathway.

1. Fatty acid  CoA ligase  hexadecanoate (FACOAL160), EC 6.2.1.3
   ATP + CoA + Hexadecanoate (n-C16:0) => AMP + Palmitoyl-CoA (n-C16:0CoA) + Diphosphate  (cytosol)
   Genes: k141_14_114 or k141_17_125 or k141_34_47 or k141_37_16 or k141_37_615 or k141_40_76 or k141_54_50
   Rhea 30751, 30752; KEGG R01280; MetaNetX MNXR99153

2. Fatty acid  CoA ligase  hexadecenoate (FACOAL161)
   ATP + CoA + Hexadecenoate (n-C16:1) => AMP + Hexadecenoyl-CoA (n-C16:1CoA) + Diphosphate  (cytosol)
   Genes: k141_14_114 or k141_17_125 or k141_34_47 or k141_37_16 or k141_37_615 or k141_40_76 or k141_54_50
   MetaNetX MNXR99156

3. Fatty acid  CoA ligase  octadecanoate (FACOAL180), EC 6.2.1.3
   ATP + CoA + Octadecanoate (n-C18:0) => AMP + Diphosphate + Stearoyl-CoA (n-C18:0CoA)  (cytosol)
   Genes: k141_17_125 or k141_34_47 or k141_37_16 or k141_37_615 or k141_40_76 or k141_54_50
   Rhea 33615, 33616; MetaNetX MNXR99164

4. Fatty acid  CoA ligase  octadecenoate (FACOAL181)
   ATP + CoA + Octadecenoate (n-C18:1) => AMP + Octadecenoyl-CoA (n-C18:1CoA) + Diphosphate  (cytosol)
   Genes: k141_14_114 or k141_17_125 or k141_34_47 or k141_37_16 or k141_37_615 or k141_40_76 or k141_54_50
   MetaNetX MNXR99168

5. Fatty-acid--CoA ligase (FACOAL1812)
   ATP + CoA + Vaccenic acid => AMP + Diphosphate + Vaccenyl coenzyme A  (cytosol)
   Genes: k141_17_125 or k141_37_16 or k141_54_50
   MetaNetX MNXR99170

6. Linoleic acid:CoA ligase (AMP-forming) (FACOAL1821), EC 6.2.1.3
   ATP + CoA + Linoleic acid (all cis C18:2) n-6 => AMP + Linoleic coenzyme A + Diphosphate  (cytosol)
   Genes: k141_17_125 or k141_34_47 or k141_37_16 or k141_37_615 or k141_40_76 or k141_54_50
   Rhea 33651, 33652; MetaNetX MNXR99175

7. Fatty-acid--CoA ligase (octanoate) (FACOAL80), EC 6.2.1.3
   ATP + CoA + Octanoate (n-C8:0) => AMP + Octanoyl-CoA (n-C8:0CoA) + Diphosphate  (cytosol)
   Genes: k141_17_125 or k141_34_47 or k141_37_16 or k141_37_615 or k141_40_76 or k141_54_50
   Rhea 33631, 33632; MetaNetX MNXR99205